iGD1575 (diCenzo-GC/Tn-Core): Glyoxylate and dicarboxylate metabolism
Organism: an organism or community that the file does not name
16 reactions and 37 genes.
The model file names no subsystems; reactions are grouped by the subsystem or pathway that their identifiers have in BiGG, VMH, KEGG or MetaCyc, so a group may be only a fragment of its pathway.

1. 3 Hydroxybutanoyl CoA NADP oxidoreductase, EC 1.1.1.36
   NADP + (R)-3-Hydroxybutanoyl-CoA <=> H+ + NADPH + Acetoacetyl-CoA  (cytosol)
   Genes: smc03878
   Note: PROTEIN_ASSOCIATION:phbB;KEGG_RID:R01977;PROTEIN_CLASS:1.1.1.36

2. Glycerate NAD oxidoreductase, EC 1.1.1.60
   NAD + Glycerate <=> H+ + NADH + Tartronate semialdehyde  (cytosol)
   Genes: smc00133 or smc00274 or smb20668 or smb20679
   Note: PROTEIN_ASSOCIATION:(smc00133 or smc00274 or smb20668 or glxR);KEGG_RID:R01745;PROTEIN_CLASS:1.1.1.60

3. Glycerate NADP oxidoreductase, EC 1.1.1.60
   NADP + Glycerate <=> H+ + NADPH + Tartronate semialdehyde  (cytosol)
   Genes: smc00133 or smc00274 or smb20668 or smb20679
   Note: PROTEIN_ASSOCIATION:(smc00133 or smc00274 or smb20668 or glxR);KEGG_RID:R01747;PROTEIN_CLASS:1.1.1.60

4. Hydroxypyruvate ketol-isomerase, EC 5.3.1.22
   Hydroxypyruvate <=> Tartronate semialdehyde  (cytosol)
   Genes: smb20669 or smb20680
   Note: PROTEIN_ASSOCIATION:(smb20669 or hyi);KEGG_RID:R01394;PROTEIN_CLASS:5.3.1.22

5. hydrogen-peroxide:hydrogen-peroxide oxidoreductase, EC 1.11.1.21, 1.11.1.6
   2 H2O2 => 2 H2O + O2  (cytosol)
   Genes: smb20007 or sma2379 or smc00819
   Note: PROTEIN_ASSOCIATION:(catC or katB or katA);KEGG_RID:R00009;PROTEIN_CLASS:1.11.1.6

6. (3R)-3-Hydroxybutanoyl-CoA hydro-lyase, EC 4.2.1.55
   (R)-3-Hydroxybutanoyl-CoA <=> H2O + Crotonyl-CoA  (cytosol)
   Genes: sma1408 or smc04398
   Note: PROTEIN_ASSOCIATION:(sma1408 or smc04398);KEGG_RID:R03027;PROTEIN_CLASS:4.2.1.55

7. 10-Formyltetrahydrofolate amidohydrolase, EC 3.5.1.10
   H2O + 10-Formyltetrahydrofolate => H+ + Formate + Tetrahydrofolate  (cytosol)
   Genes: sma2141 or smc03205 or smc04154
   Note: PROTEIN_ASSOCIATION:(purU3 or purU1 or purU);KEGG_RID:R00944;PROTEIN_CLASS:3.5.1.10

8. Formate:NAD+ oxidoreductase, EC 1.17.1.9, 1.2.1.2
   NAD + Formate => CO2 + NADH  (cytosol)
   Genes: smc00609 or sma0007 or sma0478 or smc03085
   Note: PROTEIN_ASSOCIATION:(dmsA or fdoI or sma0478 or fdsC);KEGG_RID:R00519;PROTEIN_CLASS:1.2.1.2

9. Formate:NAD+ oxidoreductase, EC 1.17.1.9, 1.2.1.2
   NAD + Formate => CO2 + NADH  (cytosol)
   Genes: (smc02524 and smc02525 and smc04444 and smc03085 and smc03086) or (sma0002 and sma0005 and sma0007 and sma0009)
   Note: PROTEIN_ASSOCIATION:((fdsG and fdsB and fdsA and fdsC and fdsD) or (fdoG and fdoH and fdoI and fdhE));PROTEIN_CLASS:1.2.1.2

10. glycine synthase, EC 1.4.4.2, 1.8.1.4, 2.1.2.10
   Glycine + NAD + Tetrahydrofolate <=> CO2 + NADH + NH3 + 5-10-Methylenetetrahydrofolate  (cytosol)
   Genes: sma2145
   Note: PROTEIN_ASSOCIATION:sma2145;PROTEIN_CLASS:2.7.2.2

11. Isocitrate glyoxylate-lyase, EC 4.1.3.1
   Isocitrate <=> Succinate + Glyoxalate  (cytosol)
   Genes: smc00768
   Note: PROTEIN_ASSOCIATION:aceA;KEGG_RID:R00479;PROTEIN_CLASS:4.1.3.1

12. Glycolate:NAD+ oxidoreductase, EC 1.1.1.26, 1.1.1.29, 1.1.99.14
   NAD + Glycolate <=> H+ + NADH + Glyoxalate  (cytosol)
   Genes: smc02849 and (smc00340 or sma2137 or smc02849 or smc01943 or smb20535)
   Note: PROTEIN_ASSOCIATION:(smc02849 and (smc00340 or sma2137 or smc02849 or smc01943 or smb20535));KEGG_RID:R00717;PROTEIN_CLASS:1.1.1.29

13. Glycolate:NADP+ oxidoreductase, EC 1.1.1.26, 1.1.1.79
   NADP + Glycolate <=> H+ + NADPH + Glyoxalate  (cytosol)
   Genes: smc02849 and (smc00340 or sma2137 or smc02849 or smc01943 or smb20535)
   Note: PROTEIN_ASSOCIATION:(smc02849 and (smc00340 or sma2137 or smc02849 or smc01943 or smb20535));KEGG_RID:R00465;PROTEIN_CLASS:1.1.1.79

14. Glyoxylate carboxy-lyase (dimerizing), EC 4.1.1.47
   H+ + 2 Glyoxalate => CO2 + Tartronate semialdehyde  (cytosol)
   Genes: smb20681
   Note: PROTEIN_ASSOCIATION:gcl;KEGG_RID:R00013;PROTEIN_CLASS:4.1.1.47

15. glycolaldehyde:NAD+ oxidoreductase, EC 1.2.1.21
   H2O + NAD + Glycolaldehyde => 2 H+ + NADH + Glycolate  (cytosol)
   Genes: unknown gene
   Note: PROTEIN_ASSOCIATION:Unknown;KEGG_RID:R01333;PROTEIN_CLASS:1.2.1.21

16. (S)-2-Hydroxy-acid:oxygen 2-oxidoreductase, EC 1.1.3.15
   O2 + Glycolate => H2O2 + Glyoxalate  (cytosol)
   Genes: smc00832 and smc00833 and smc00926
   Note: PROTEIN_ASSOCIATION:(glcD and glcE and glcF);KEGG_RID:R00475;PROTEIN_CLASS:1.1.3.15